One subsystem of output (mishakula-group/BioEMMA_article), a genome-scale metabolic model of an organism or community that the file does not name: 9 reactions and 5 genes.

1. D-glucose-6-phosphate aldose-ketose-isomerase, EC 5.3.1.9
   D-glucose-6-phosphate <=> D-fructose-6-phosphate  (cytosol)
   Genes: BJKHBEAE_00894 or BJKHBEAE_01707

2. L-glutamine:D-fructose-6-phosphate isomerase (deaminating), EC 2.6.1.16
   L-Glutamine + D-fructose-6-phosphate <=> L-Glutamate + D-Glucosamine phosphate  (cytosol)
   Genes: BJKHBEAE_02046

3. L-glutamine:D-fructose-6-phosphate isomerase (deaminating), EC 2.6.1.16
   L-Glutamine + 6-O-phosphonato-beta-D-fructofuranose <=> L-Glutamate + D-Glucosamine phosphate  (cytosol)
   Genes: BJKHBEAE_02046

4. D-Glucosamine 1-phosphate 1,6-phosphomutase, EC 5.4.2.10
   D-Glucosamine1-phosphate <=> D-Glucosamine phosphate  (cytosol)
   Genes: BJKHBEAE_01979

5. beta-D-Glucose 6-phosphate ketol-isomerase, EC 5.3.1.9
   beta-D-Glucose 6-phosphate <=> D-fructose-6-phosphate  (cytosol)
   Genes: BJKHBEAE_00894 or BJKHBEAE_01707

6. alpha-D-Glucose 6-phosphate ketol-isomerase, EC 5.3.1.9
   D-glucose-6-phosphate <=> beta-D-Glucose 6-phosphate  (cytosol)
   Genes: BJKHBEAE_00894 or BJKHBEAE_01707

7. Acetyl-CoA:D-glucosamine-1-phosphate N-acetyltransferase, EC 2.3.1.157
   Acetyl-CoA + D-Glucosamine1-phosphate => H+ + CoA + N-Acetyl-D-glucosamine1-phosphate  (cytosol)
   Genes: BJKHBEAE_02045

8. UTP:N-acetyl-alpha-D-glucosamine-1-phosphate uridylyltransferase, EC 2.7.7.23
   UTP + N-Acetyl-D-glucosamine1-phosphate <=> PPi + UDP-N-acetylglucosamine  (cytosol)
   Genes: BJKHBEAE_02045

9. alpha-D-Glucose 6-phosphate ketol-isomerase, EC 5.3.1.9
   6-O-phosphonato-alpha-D-glucopyranose <=> 6-O-phosphonato-beta-D-fructofuranose  (cytosol)
   Genes: BJKHBEAE_00894 or BJKHBEAE_01707

Subsystem: UDP-N-acetyl-D-glucosamine biosynthesis I